Cardiolipin Biosynthesis CL(15:0/a-17:0/24:0/i-24:0) (SMP0300724)

Organism: Mus musculus
Category: Metabolite Pathway / Metabolic

Description
Cardiolipin (CL) is an important component of the inner mitochondrial membrane where it constitutes about 20% of the total lipid composition. It is essential for the optimal function of numerous enzymes that are involved in mitochondrial energy metabolism (Wikipedia). Cardiolipin biosynthesis occurs mainly in the mitochondria, but there also exists an alternative synthesis route for CDP-diacylglycerol that takes place in the endoplasmic reticulum. This second route may supplement this pathway. All membrane-localized enzymes are coloured dark green in the image. First, dihydroxyacetone phosphate (or glycerone phosphate) from glycolysis is used by the cytosolic enzyme glycerol-3-phosphate dehydrogenase [NAD(+)] to synthesize sn-glycerol 3-phosphate. Second, the mitochondrial outer membrane enzyme glycerol-3-phosphate acyltransferase esterifies an acyl-group to the sn-1 position of sn-glycerol 3-phosphate to form 1-acyl-sn-glycerol 3-phosphate (lysophosphatidic acid or LPA). Third, the enzyme 1-acyl-sn-glycerol-3-phosphate acyltransferase converts LPA into phosphatidic acid (PA or 1,2-diacyl-sn-glycerol 3-phosphate) by esterifying an acyl-group to the sn-2 position of the glycerol backbone. PA is then transferred to the inner mitochondrial membrane to continue cardiolipin synthesis. Fourth, magnesium-dependent phosphatidate cytidylyltransferase catalyzes the conversion of PA into CDP-diacylglycerol. Fifth, CDP-diacylglycerol--glycerol-3-phosphate 3-phosphatidyltransferase synthesizes phosphatidylglycerophosphate (PGP). Sixth, phosphatidylglycerophosphatase and protein-tyrosine phosphatase dephosphorylates PGP to form phosphatidylglycerol (PG). Last, cardiolipin synthase catalyzes the synthesis of cardiolipin by transferring a phosphatidyl group from a second CDP-diacylglycerol to PG. It requires a divalent metal cation cofactor.

References
PMID 3027100, PMID 3755721, PMID 3015943, PMID 1721057, PMID 16682971, PMID 16141072